Exchange and demand reactions in Bifidobacterium longum subsp. longum JCM 1217
Subsystem of 565042.3 (emmamglass/ProbioticsAndWomensHealth), a genome-scale metabolic model of Bifidobacterium longum subsp. longum JCM 1217. It holds 50 reactions.

Boundary reactions, extracellular, both ways: Mg; PAN; Phosphate; L-Phenylalanine; Nitrate; L-Proline; Nicotinamide; L-Methionine; Deoxyadenosine; Pyridoxol; L-Tryptophan; Cl-; Co2+; Mn2+; Ca2+; Na+; Folate; Citrulline; Sulfate; Trithionate; Deoxycytidine; L-Histidine; Thiamin; Fe2+; L-Leucine; D-Fructose; Riboflavin; L-Valine; K+; BIOT; L-Tyrosine; D-mannose-6-phosphate; H+; H2O; Nitrite; Menaquinol 8; L-Alanine; L-Arginine; L-Asparagine; L-Aspartate; L-Cysteine; L-Glutamine; L-Glutamate; Glycine; L-Isoleucine; L-Lysine; L-Serine; L-Threonine; D-Glucose.
Boundary reactions, cytosol, leaves the system: Biomass.